eciCW773-basic (HanhanXioyoge/ECOMAP): Oxidative Phosphorylation
Organism: Corynebacterium glutamicum ATCC 13032
38 reactions and 34 genes.
The model file names no subsystems; reactions are grouped by the subsystem or pathway that their identifiers have in BiGG, VMH, KEGG or MetaCyc, so a group may be only a fragment of its pathway.

1. ATP synthase (four protons for one ATP), EC 3.6.3.14
   ADP [cytosol] + 4 H+ [extracellular space] + Phosphate [cytosol] -> ATP [cytosol] + H2O [cytosol] + 3 H+ [cytosol]
   Genes: Cgl1213 and Cgl1211 and Cgl1210 and Cgl1208 and Cgl1212 and Cgl1209 and Cgl1207 and Cgl1206

2. ATP synthase (four protons for one ATP) (reversible), EC 3.6.3.14
   ATP [cytosol] + H2O [cytosol] + 3 H+ [cytosol] -> ADP [cytosol] + 4 H+ [extracellular space] + Phosphate [cytosol]
   Genes: Cgl1213 and Cgl1211 and Cgl1210 and Cgl1208 and Cgl1212 and Cgl1209 and Cgl1207 and Cgl1206

3. Carnitine-CoA Ligase
   ATP + CoA + L-Carnitine -> ADP + L-Carnitinyl-CoA + Phosphate  (cytosol)
   Genes: Cgl1198

4. D-Carnitine-CoA Ligase
   ATP + CoA + D-Carnitine -> ADP + D-carnitinyl-CoA + Phosphate  (cytosol)
   Genes: Cgl1198

5. Crotonobetaine-CoA Ligase
   ATP + CoA + crotonobetaine -> ADP + Crotonobetainyl-CoA + Phosphate  (cytosol)
   Genes: Cgl1198

6. cytochrome oxidase bd (ubiquinol-8: 2 protons), EC 1.9.3.1
   2 H+ [cytosol] + 0.5 O2 [cytosol] + Ubiquinol-8 [cytosol] -> H2O [cytosol] + 2 H+ [extracellular space] + Ubiquinone-8 [cytosol]
   Genes: Cgl2194 and Cgl2523 and Cgl2195 and Cgl2192

7. cytochrome oxidase bo3 (ubiquinol-8: 4 protons), EC 1.9.3.1
   4 H+ [cytosol] + 0.5 O2 [cytosol] + Ubiquinol-8 [cytosol] -> H2O [cytosol] + 4 H+ [extracellular space] + Ubiquinone-8 [cytosol]
   Genes: Cgl2194 and Cgl2523 and Cgl2195 and Cgl2192

8. formate dehydrogenase (quinone-8), EC 1.2.2.1
   Formate [extracellular space] + 2 H+ [cytosol] + Ubiquinone-8 [cytosol] -> CO2 [cytosol] + H+ [extracellular space] + Ubiquinol-8 [cytosol]
   Genes: Cgl0527 or Cgl0529

9. glycerol-3-phosphate dehydrogenase (ubiquinone-8), EC 1.1.99.5
   Glycerol 3-phosphate + Ubiquinone-8 -> Dihydroxyacetone phosphate + Ubiquinol-8  (cytosol)
   Genes: Cgl1646

10. hydrogenase (ubiquinone-8: 2 protons), EC 1.18.99.1
   H2 [cytosol] + 2 H+ [cytosol] + Ubiquinone-8 [cytosol] -> 2 H+ [extracellular space] + Ubiquinol-8 [cytosol]

11. D-lactate dehydrogenase, EC 1.1.2.4
   D-Lactate + Ubiquinone-8 -> Pyruvate + Ubiquinol-8  (cytosol)
   Genes: Cgl0901

12. pyruvate oxidase, EC 1.2.2.2
   H2O + Pyruvate + Ubiquinone-8 -> Acetate + CO2 + Ubiquinol-8  (cytosol)
   Genes: Cgl2610

13. L-Lactate dehydrogenase (ubiquinone), EC 1.1.2.3
   L-Lactate + Ubiquinone-8 -> Pyruvate + Ubiquinol-8  (cytosol)
   Genes: Cgl2918

14. NADH dehydrogenase (ubiquinone-8 & 3 protons), EC 1.6.5.3
   4 H+ [cytosol] + NADH [cytosol] + Ubiquinone-8 [cytosol] -> 3 H+ [extracellular space] + NAD+ [cytosol] + Ubiquinol-8 [cytosol]
   Genes: Cgl2729 and Cgl2731 and Cgl0269

15. NADH dehydrogenase (ubiquinone-8 ), EC 1.6.5.3
   H+ + NADH + Ubiquinone-8 -> NAD+ + Ubiquinol-8  (cytosol)
   Genes: Cgl0335

16. NADPH Quinone Reductase (Ubiquinone-8), EC 1.6.99.6
   H+ + NADPH + Ubiquinone-8 -> NADP+ + Ubiquinol-8  (cytosol)
   Genes: Cgl1572 or Cgl2537 or Cgl3004 or Cgl0203

17. Nitrate reductase (Ubiquinol-8), EC 1.7.99.4
   2 H+ [cytosol] + Nitrate [cytosol] + Ubiquinol-8 [cytosol] -> H2O [cytosol] + 2 H+ [extracellular space] + Nitrite [cytosol] + Ubiquinone-8 [cytosol]
   Genes: Cgl1186 and Cgl1187 and Cgl1188 and Cgl1189

18. nitrite Reductase (NADH), EC 1.7.1.15, 1.7.1.4
   5 H+ + 3 NADH + Nitrite -> 2 H2O + 3 NAD+ + Ammonium  (cytosol)

19. succinate dehydrogenase (irreversible), EC 1.3.99.1
   Ubiquinone-8 + Succinate -> Fumarate + Ubiquinol-8  (cytosol)

20. thioredoxin reductase (NADPH), EC 1.8.1.9
   H+ + NADPH + Oxidized thioredoxin -> NADP+ + Reduced thioredoxin  (cytosol)
   Genes: Cgl3090 and Cgl2976

21. cytochrome oxidase bd (menaquinol-8: 2 protons), EC 1.9.3.1
   2 H+ [cytosol] + Menaquinol 8 [cytosol] + 0.5 O2 [cytosol] -> H2O [cytosol] + 2 H+ [extracellular space] + Menaquinone 8 [cytosol]
   Genes: Cgl2194 and Cgl2523 and Cgl2195 and Cgl2192

22. Formate Dehydrogenase (menaquinone-8), EC 1.2.2.1
   Formate [extracellular space] + 2 H+ [cytosol] + Menaquinone 8 [cytosol] -> CO2 [cytosol] + H+ [extracellular space] + Menaquinol 8 [cytosol]
   Genes: Cgl0527 or Cgl0529

23. Dimethyl sulfoxide reductase (Menaquinol 8)
   Dimethyl sulfoxide [extracellular space] + Menaquinol 8 [cytosol] -> Dimethyl sulfide [extracellular space] + H2O [extracellular space] + Menaquinone 8 [cytosol]

24. glycerol-3-phosphate dehydrogenase (menaquinone-8), EC 1.1.99.5
   Glycerol 3-phosphate + Menaquinone 8 -> Dihydroxyacetone phosphate + Menaquinol 8  (cytosol)

25. Nitrate reductase (Menaquinol-8)
   2 H+ [cytosol] + Menaquinol 8 [cytosol] + Nitrate [cytosol] -> H2O [cytosol] + 2 H+ [extracellular space] + Menaquinone 8 [cytosol] + Nitrite [cytosol]

26. Hydrogenase (menaquinone8: 2 protons), EC 1.18.99.1
   H2 [cytosol] + 2 H+ [cytosol] + Menaquinone 8 [cytosol] -> 2 H+ [extracellular space] + Menaquinol 8 [cytosol]

27. Trimethylamine N-oxide reductase (menaquinol 8)
   H+ [extracellular space] + Menaquinol 8 [cytosol] + Trimethylamine N-oxide [extracellular space] -> H2O [extracellular space] + Menaquinone 8 [cytosol] + trimethylamine [extracellular space]

28. L-Lactate dehydrogenase (menaquinone), EC 1.1.2.3
   L-Lactate + Menaquinone 8 -> Menaquinol 8 + Pyruvate  (cytosol)
   Genes: Cgl2918

29. NADH dehydrogenase (menaquinone-8 & 0 protons), EC 1.6.99.3
   H+ + Menaquinone 8 + NADH -> Menaquinol 8 + NAD+  (cytosol)
   Genes: Cgl1465

30. NADH dehydrogenase (menaquinone-8 & 3 protons), EC 1.6.5.3
   4 H+ [cytosol] + Menaquinone 8 [cytosol] + NADH [cytosol] -> 3 H+ [extracellular space] + Menaquinol 8 [cytosol] + NAD+ [cytosol]
   Genes: Cgl2729 and Cgl2731 and Cgl0269

31. NADPH Quinone Reductase (Menaquinone-8), EC 1.6.99.6
   H+ + Menaquinone 8 + NADPH -> Menaquinol 8 + NADP+  (cytosol)
   Genes: Cgl1572 or Cgl2537 or Cgl3004 or Cgl0203

32. Dimethyl sulfoxide reductase (Demethylmenaquinol 8)
   2-Demethylmenaquinol 8 [cytosol] + Dimethyl sulfoxide [extracellular space] -> 2-Demethylmenaquinone 8 [cytosol] + Dimethyl sulfide [extracellular space] + H2O [extracellular space]

33. glycerol-3-phosphate dehydrogenase (demethylmenaquinone-8), EC 1.1.99.5
   2-Demethylmenaquinone 8 + Glycerol 3-phosphate -> 2-Demethylmenaquinol 8 + Dihydroxyacetone phosphate  (cytosol)

34. Trimethylamine N-oxide reductase (demethylmenaquinol 8)
   2-Demethylmenaquinol 8 [cytosol] + H+ [extracellular space] + Trimethylamine N-oxide [extracellular space] -> 2-Demethylmenaquinone 8 [cytosol] + H2O [extracellular space] + trimethylamine [extracellular space]

35. Hydrogenase (Demethylmenaquinone-8: 2 protons), EC 1.18.99.1
   2-Demethylmenaquinone 8 [cytosol] + H2 [cytosol] + 2 H+ [cytosol] -> 2-Demethylmenaquinol 8 [cytosol] + 2 H+ [extracellular space]

36. NADH dehydrogenase (demethylmenaquinone-8 & 3 protons), EC 1.6.5.3
   2-Demethylmenaquinone 8 [cytosol] + 4 H+ [cytosol] + NADH [cytosol] -> 2-Demethylmenaquinol 8 [cytosol] + 3 H+ [extracellular space] + NAD+ [cytosol]
   Genes: Cgl2729 and Cgl2731 and Cgl0269

37. NADH dehydrogenase (demethylmenaquinone-8 & 0 protons), EC 1.6.5.3
   2-Demethylmenaquinone 8 + H+ + NADH -> 2-Demethylmenaquinol 8 + NAD+  (cytosol)

38. NADPH Quinone Reductase (2-Demethylmenaquinone-8), EC 1.6.99.6
   2-Demethylmenaquinone 8 + H+ + NADPH -> 2-Demethylmenaquinol 8 + NADP+  (cytosol)
   Genes: Cgl1572 or Cgl2537 or Cgl3004 or Cgl0203